Galactose metabolism in Mus musculus
Subsystem of Pre-synaptic neuron GSMM (SchroederLabWSU/ecMMU1868-TPS), a genome-scale metabolic model of Mus musculus. It holds 32 reactions and 18 genes.

reaction | equation | compartment | EC | gene rule | PMID
Ketohexokinase | ATP + 1.31337 prot_Q9CPP1 + D-Tagatose => D-Tagatofuranose 6-Phosphate + ADP + H+ | cytoplasm | - | Khk | -
Fructose-Bisphosphate Aldolase | D-Tagatofuranose 6-Phosphate + 0.183301 prot_P05063 => Dihydroxyacetone Phosphate + D-Glyceraldehyde | cytoplasm | - | Aldoc | -
D-Tagatose 1-phosphate D-glyceraldehyde-3-phosphate-lyase (reversible) | Dihydroxyacetone Phosphate + D-Glyceraldehyde + 5489.03 prot_Q3TJ66 => D-Tagatose 1-Phosphate | cytoplasm | - | Aldob | -
D-Tagatose 1-phosphate D-glyceraldehyde-3-phosphate-lyase | 0.183887 prot_Q3TJ66 + D-Tagatose 1-Phosphate => Dihydroxyacetone Phosphate + D-Glyceraldehyde | cytoplasm | - | Aldob | -
Fructose-Bisphosphate Aldolase (reversible) | Dihydroxyacetone Phosphate + D-Glyceraldehyde + 5471.53 prot_P05063 => D-Tagatofuranose 6-Phosphate | cytoplasm | - | Aldoc | -
Fructose-Bisphosphate Aldolase | D-Tagatofuranose 6-Phosphate + 0.183887 prot_Q3TJ66 => Dihydroxyacetone Phosphate + D-Glyceraldehyde | cytoplasm | - | Aldob | -
Fructose-Bisphosphate Aldolase (reversible) | Dihydroxyacetone Phosphate + D-Glyceraldehyde + 5489.03 prot_Q3TJ66 => D-Tagatofuranose 6-Phosphate | cytoplasm | - | Aldob | -
Fructose-Bisphosphate Aldolase | D-Tagatofuranose 6-Phosphate + 0.209939 prot_A6ZI44 => Dihydroxyacetone Phosphate + D-Glyceraldehyde | cytoplasm | - | Aldoa | -
Fructose-Bisphosphate Aldolase (reversible) | Dihydroxyacetone Phosphate + D-Glyceraldehyde + 6266.67 prot_A6ZI44 => D-Tagatofuranose 6-Phosphate | cytoplasm | - | Aldoa | -
Ketohexokinase (D-tagatose) | ATP + 1.31337 prot_Q9CPP1 + D-Tagatose => ADP + H+ + D-Tagatose 1-Phosphate | cytoplasm | - | Khk | -
Sucrose hydrolyzing enxyme  extracellular | H2O [extracellular] + 0.167085 prot_P31240 [cytoplasm] + Sucrose [extracellular] => D-Fructose [extracellular] + D-Glucose [extracellular] | several | 2.4.1.10, 2.4.1.4, 2.4.1.9, 3.2.1.10, 3.2.1.20, 3.2.1.26, 3.2.1.48 | Sis | -
Sucrose hydrolyzing enxyme  extracellular | H2O [extracellular] + 0.0116604 prot_Q6XK23 [cytoplasm] + Sucrose [extracellular] => D-Fructose [extracellular] + D-Glucose [extracellular] | several | 2.4.1.10, 2.4.1.4, 2.4.1.9, 3.2.1.10, 3.2.1.20, 3.2.1.26, 3.2.1.48 | Mgam | -
UDPgalactose:D-glucose 4-beta-D-galactosyltransferase, Golgi apparatus | D-Glucose [Golgi] + 0.112773 prot_A0A077S9Z6 [cytoplasm] + 0.0575515 prot_Q05CE5 [cytoplasm] + Uridine-5'-Diphosphate-D-Galactose [Golgi] => H+ [Golgi] + Lactose [Golgi] + Uridine Diphosphate [Golgi] | several | 2.4.1.22 | Lalba and B4galt1 | -
UDPgalactose:D-glucose 4-beta-D-galactosyltransferase, Golgi apparatus | D-Glucose [Golgi] + 0.608614 prot_B1ASJ2 [cytoplasm] + Uridine-5'-Diphosphate-D-Galactose [Golgi] => H+ [Golgi] + Lactose [Golgi] + Uridine Diphosphate [Golgi] | several | 2.4.1.22 | B4galt2 | -
Galactokinase | ATP + D-Galactose + 1.35086 prot_Q80UL3 => ADP + (2R,3R,4S,5R,6R)-3,4,5-Trihydroxy-6-(Hydroxymethyl)Oxan-2-Yl Phosphate + H+ | cytoplasm | 2.7.1.6 | Galk1 | -
Galactose 1 phosphate uridylyltransferase | (2R,3R,4S,5R,6R)-3,4,5-Trihydroxy-6-(Hydroxymethyl)Oxan-2-Yl Phosphate + H+ + 0.0212075 prot_A0A8V5KX58 + Uridine-5'-TrIphosphate => Diphosphate + Uridine-5'-Diphosphate-D-Galactose | cytoplasm | 2.7.7.10, 2.7.7.64 | Galt | -
Galactose 1 phosphate uridylyltransferase (reversible) | Diphosphate + 0.0212075 prot_A0A8V5KX58 + Uridine-5'-Diphosphate-D-Galactose => (2R,3R,4S,5R,6R)-3,4,5-Trihydroxy-6-(Hydroxymethyl)Oxan-2-Yl Phosphate + H+ + Uridine-5'-TrIphosphate | cytoplasm | 2.7.7.10, 2.7.7.64 | Galt | -
UDPglucose--hexose-1-phosphate uridylyltransferase | (2R,3R,4S,5R,6R)-3,4,5-Trihydroxy-6-(Hydroxymethyl)Oxan-2-Yl Phosphate + 0.0212075 prot_A0A8V5KX58 + Uridine-5'-Diphosphate-Glucose => D-Glucose 1-Phosphate + Uridine-5'-Diphosphate-D-Galactose | cytoplasm | 2.7.7.12 | Galt | -
UTP-glucose-1-phosphate uridylyltransferase (irreversible) | D-Glucose 1-Phosphate + H+ + 0.165632 prot_Q3U548 + Uridine-5'-TrIphosphate => Diphosphate + Uridine-5'-Diphosphate-Glucose | cytoplasm | 2.7.7.64, 2.7.7.9 | Ugp2 | -
UTP-glucose-1-phosphate uridylyltransferase (irreversible) (reversible) | Diphosphate + 2.43727 prot_Q3U548 + Uridine-5'-Diphosphate-Glucose => D-Glucose 1-Phosphate + H+ + Uridine-5'-TrIphosphate | cytoplasm | 2.7.7.64, 2.7.7.9 | Ugp2 | -
UDPglucose--hexose-1-phosphate uridylyltransferase (reversible) | D-Glucose 1-Phosphate + 0.0212075 prot_A0A8V5KX58 + Uridine-5'-Diphosphate-D-Galactose => (2R,3R,4S,5R,6R)-3,4,5-Trihydroxy-6-(Hydroxymethyl)Oxan-2-Yl Phosphate + Uridine-5'-Diphosphate-Glucose | cytoplasm | 2.7.7.12 | Galt | -
UDPglucose 4-epimerase | 0.0123294 prot_B1AV53 + Uridine-5'-Diphosphate-Glucose => Uridine-5'-Diphosphate-D-Galactose | cytoplasm | 5.1.3.2 | Gale | -
UDPglucose 4-epimerase (reversible) | 0.0123294 prot_B1AV53 + Uridine-5'-Diphosphate-D-Galactose => Uridine-5'-Diphosphate-Glucose | cytoplasm | 5.1.3.2 | Gale | -
Galactokinase | ATP + D-Galactose + 1.82422 prot_Q8BMX0 => ADP + (2R,3R,4S,5R,6R)-3,4,5-Trihydroxy-6-(Hydroxymethyl)Oxan-2-Yl Phosphate + H+ | cytoplasm | 2.7.1.6 | Galk2 | -
D-Galactose:NADP+ 1-oxidoreductase | D-Galactose + H+ + NADPH + 18.9058 prot_P45376 => Galactitol + NADP+ | cytoplasm | 1.1.1.21 | Akr1b1 | -
D-Galactose:NADP+ 1-oxidoreductase (reversible) | Galactitol + NADP+ + 0.0694095 prot_P45376 => D-Galactose + H+ + NADPH | cytoplasm | 1.1.1.21 | Akr1b1 | -
D-Galactose:NADP+ 1-oxidoreductase | D-Galactose + H+ + NADPH + 0.379509 prot_Q3UJW9 => Galactitol + NADP+ | cytoplasm | 1.1.1.21 | Akr1a1 | -
D-Galactose:NADP+ 1-oxidoreductase (reversible) | Galactitol + NADP+ + 0.379509 prot_Q3UJW9 => D-Galactose + H+ + NADPH | cytoplasm | 1.1.1.21 | Akr1a1 | -
Lactose: (Acceptor) 3-Oxidoreductase | Lactose [extracellular] + NAD+ [extracellular] + 0.912804 prot_standard [cytoplasm] => 3-Ketolactose [extracellular] + H+ [extracellular] + NADH [extracellular] | several | - | - | -
Lactose: (Acceptor) 3-Oxidoreductase (reversible) | 3-Ketolactose [extracellular] + H+ [extracellular] + NADH [extracellular] + 0.912804 prot_standard [cytoplasm] => Lactose [extracellular] + NAD+ [extracellular] | several | - | - | -
B-galactosidase, extracellular | H2O [extracellular] + Lactose [extracellular] + 2.35809 prot_Q3TZ78 [cytoplasm] => D-Galactose [extracellular] + D-Glucose [extracellular] | several | 3.2.1.108, 3.2.1.23 | Lct | -
B-galactosidase, extracellular | H2O [extracellular] + Lactose [extracellular] + 0.00322403 prot_Q3TAW7 [cytoplasm] => D-Galactose [extracellular] + D-Glucose [extracellular] | several | 3.2.1.108, 3.2.1.23 | Glb1 | -

Genes: Aldob, Galk1, Galk2, Akr1b1, Akr1a1, Galt, Ugp2, Khk, Aldoc, Aldoa, Lct, Glb1, Sis, Mgam, Gale, Lalba, B4galt1, B4galt2